Oxidative phosphorylation in Saccharomyces cerevisiae S288C
Subsystem of The Consensus Genome-Scale Metabolic Model of Yeast (hongzhonglu/digital_cell_course), a genome-scale metabolic model of Saccharomyces cerevisiae S288C. It holds 12 reactions and 55 genes.

reaction | equation | compartment | EC | gene rule | PMID
r_0226: ATP synthase | ADP [mitochondrion] + 3 H+ [cytoplasm] + phosphate [mitochondrion] -> ATP [mitochondrion] + 2 H+ [mitochondrion] + H2O [mitochondrion] | several | 3.6.3.14 | ATP8 and ATP6 and OLI1 and ATP1 and ATP3 and ATP16 and ATP5 and ATP17 and ATP2 and ATP7 and ATP14 and ATP18 and ATP4 and ATP15 and TIM11 and ATP20 and ATP19 | 6223276, 10576729
r_0568: inorganic diphosphatase | diphosphate + H2O -> H+ + 2 phosphate | cytoplasm | 3.6.1.1 | IPP1 | 8224193
r_0569: inorganic diphosphatase | diphosphate + H2O -> H+ + 2 phosphate | mitochondrion | 3.6.1.1 | PPA2 | 1648084
r_0770: NADH dehydrogenase, cytosolic/mitochondrial | H+ [cytoplasm] + NADH [cytoplasm] + ubiquinone-6 [mitochondrion] -> NAD [cytoplasm] + ubiquinol-6 [mitochondrion] | several | 1.6.5.9 | NDE2 or NDE1 | 9733747
r_0773: NADH:ubiquinone oxidoreductase | H+ + NADH + ubiquinone-6 -> NAD + ubiquinol-6 | mitochondrion | 1.6.5.9 | NDI1 | -
r_4722: polyphosphate polymerase, c | 2 ATP [cytoplasm] + H2O [cytoplasm] -> 2 ADP [cytoplasm] + H+ [cytoplasm] + polyphosphate [vacuole] | several | 2.7.4.1 | VTC4 | -
r_4723: polyphosphate phosphohydrolase, v | H2O + polyphosphate <-> H+ + 2 phosphate | vacuole | 3.6.1.10, 3.6.1.11 | PPX1 or PPN1 | -
r_4724: polyphosphate phosphohydrolase, m | H2O + polyphosphate <-> H+ + 2 phosphate | mitochondrion | 3.6.1.10, 3.6.1.11 | PPX1 or PPN1 | -
r_4725: polyphosphate phosphohydrolase, n | H2O + polyphosphate <-> H+ + 2 phosphate | nucleus | 3.6.1.10, 3.6.1.11 | PPX1 or PPN1 | -
r_0438: ferrocytochrome-c:oxygen oxidoreductase | ferrocytochrome c [mitochondrion] + 1.266 H+ [mitochondrion] + 0.25 oxygen [mitochondrion] -> ferricytochrome c [mitochondrion] + 0.633 H+ [cytoplasm] + 0.5 H2O [mitochondrion] | several | 1.9.3.1 | (COX1 and COX2 and COX3 and COX9 and CYC7 and COX4 and COX13 and COX6 and COX5B and COX12 and COX8 and COX7) or (COX1 and COX2 and COX3 and COX9 and CYC7 and COX4 and COX13 and COX6 and COX12 and COX8 and COX7 and COX5A) or (COX1 and COX2 and COX3 and COX9 and COX4 and COX13 and COX6 and COX5B and CYC1 and COX12 and COX8 and COX7) or (COX1 and COX2 and COX3 and COX9 and COX4 and COX13 and COX6 and CYC1 and COX12 and COX8 and COX7 and COX5A) or (COX1 and COX2 and COX3 and COX9 and COX23 and COX20 and COX18 and COX16 and COX11 and COX19) | 21964735
r_0439: ubiquinol:ferricytochrome c reductase | 2 ferricytochrome c [mitochondrion] + 1.266 H+ [mitochondrion] + ubiquinol-6 [mitochondrion] -> 2 ferrocytochrome c [mitochondrion] + 2.532 H+ [cytoplasm] + ubiquinone-6 [mitochondrion] | several | 1.10.2.2 | (COB and COR1 and QCR7 and RIP1 and CYC7 and QCR6 and QCR9 and QCR10 and QCR8 and CYT1 and QCR2) or (COB and COR1 and QCR7 and RIP1 and QCR6 and QCR9 and QCR10 and QCR8 and CYC1 and CYT1 and QCR2) | -
r_4382: thiosulfate:ferricytochrome-c oxidoreductase | 2 ferricytochrome c [mitochondrion] + 2 thiosulfate [cytoplasm] <-> 2 ferrocytochrome c [mitochondrion] + tetrathionate [cytoplasm] | several | 1.8.2.2 | - | -